One subsystem of CACIA_model_kbase (C-CoMP-STC/GEM-utilities), a genome-scale metabolic model of an organism or community that the file does not name: 5 reactions and 6 genes.
The model file names no subsystems; reactions are grouped by the subsystem or pathway that their identifiers have in BiGG, VMH, KEGG or MetaCyc, so a group may be only a fragment of its pathway.

reaction | equation | compartment | EC | gene rule | PMID
1-Deoxy-D-xylulose-5-phosphate pyruvate-lyase (carboxylating) | Glyceraldehyde3-phosphate + H+ + Pyruvate ⇌ 1-deoxy-D-xylulose5-phosphate + CO2 | cytosol | 2.2.1.7 | kb|g.220339.CDS.3926 and kb|g.220339.CDS.3927 and kb|g.220339.CDS.3164 | -
glycine oxidase | Glycine ⇌ 3 H+ + Iminoglycine | cytosol | 1.4.3.19 | kb|g.220339.CDS.1972 | -
ATP:4-amino-5-hydroxymethyl-2-methylpyrimidine 5-phosphotransferase | ATP + Toxopyrimidine ⇌ 4-Amino-5-phosphomethyl-2-methylpyrimidine + ADP | cytosol | 2.7.1.49 | kb|g.220339.CDS.1973 | -
ATP:4-amino-2-methyl-5-phosphomethylpyrimidine phosphotransferase | ATP + 4-Amino-5-phosphomethyl-2-methylpyrimidine ⇌ 4-Amino-2-methyl-5-diphosphomethylpyrimidine + ADP | cytosol | 2.7.4.7 | kb|g.220339.CDS.1973 | -
2-Methyl-4-amino-5-hydroxymethylpyrimidine-diphosphate:4-methyl-5- | H+ + 4-Amino-2-methyl-5-diphosphomethylpyrimidine + 4-Methyl-5--2-phosphoethyl-thiazole ⇌ Thiamine phosphate + PPi | cytosol | 2.5.1.3 | kb|g.220339.CDS.1970 | -

Genes: kb|g.220339.CDS.3926, kb|g.220339.CDS.3927, kb|g.220339.CDS.3164, kb|g.220339.CDS.1972, kb|g.220339.CDS.1973, kb|g.220339.CDS.1970

Subsystem: Thiamine metabolism